AGORA 1.03 Lactobacillus brevis ATCC 367: Thiamine metabolism
Organism: Lactobacillus brevis ATCC 367
4 reactions and 7 genes.

reaction | equation | compartment | EC | gene rule | PMID
hydroxyethylthiazole kinase | 4-Methyl-5-(2-hydroxyethyl)-thiazole + ATP => 4-Methyl-5-(2-phosphoethyl)-thiazole + ADP + H+ | cytosol | 2.7.1.50 | 387344.13.peg.1995 | -
thiamine-phosphate diphosphorylase | 2-Methyl-4-amino-5-hydroxymethylpyrimidine diphosphate + 4-Methyl-5-(2-phosphoethyl)-thiazole + H+ => Diphosphate + Thiamin monophosphate | cytosol | 2.5.1.3 | 387344.13.peg.1993 | -
thiazole phosphate synthesis | ATP + L-cysteine + 1-deoxy-D-xylulose 5-phosphate + L-tyrosine => 4-Hydroxy-benzyl alcohol + 4-Methyl-5-(2-phosphoethyl)-thiazole + L-alanine + AMP + CO2 + H2O + H+ + Diphosphate | cytosol | - | (387344.13.peg.1187 and 387344.13.peg.1188 and 387344.13.peg.820) or (387344.13.peg.1187 and 387344.13.peg.1363 and 387344.13.peg.820) | -
Thiamin Pyrophosphokinase (Ec 2.7.6.2) | ATP + Thiamin => AMP + H+ + Thiamine diphosphate | cytosol | 2.7.6.2 | 387344.13.peg.932 | -